Model Exported from COBRA Toolbox (hongzhonglu/yeast_GEM_multi_omics_analysis): Nitrogen metabolism
Organism: Saccharomyces cerevisiae S288C
5 reactions and 1 gene.

- CO2 + H2O ⇌ bicarbonate + H+ in the cytoplasm. bicarbonate formation, no gene assigned.
- CO2 + H2O ⇌ bicarbonate + H+ in the cytoplasm. bicarbonate formation, no gene assigned.
- CO2 + H2O ⇌ bicarbonate + H+ in the cytoplasm. bicarbonate formation, no gene assigned.
- NADH + 2 oxygen + 2 nitric oxide → H+ + NAD + 2 nitrate in the cytoplasm. nitric oxide, NADH2:oxygen oxidoreductase, encoded by YHB1 [YGR234W]. added after new annotation (PR #142) | MetaNetX ID curated (PR #220) | KEGG ID curated (PR #220)
- NADPH + 2 oxygen + 2 nitric oxide → H+ + NADP(+) + 2 nitrate in the cytoplasm. nitric oxide, NADPH2:oxygen oxidoreductase, encoded by YHB1 [YGR234W]. added after new annotation (PR #142)